1005999.13 (emmamglass/ProbioticsAndWomensHealth): Streptomycin biosynthesis
Organism: Leminorella grimontii ATCC 33999 = DSM 5078
6 reactions and 12 genes.
The model file names no subsystems; reactions are grouped by the subsystem or pathway that their identifiers have in BiGG, VMH, KEGG or MetaCyc, so a group may be only a fragment of its pathway.
Identifiers like byi:BYI23_A007240 are KEGG genes, often of other species, which seem to stand in for this genome's matching genes.

reaction | equation | compartment | EC | gene rule | PMID
Hexokinase | D-Glucose + ATP ⇌ D-glucose-6-phosphate + ADP + H+ | cytosol | 2.7.1.1, 2.7.1.2 | byi:BYI23_A007240 or myl:C3E77_01360 or csb:CLSA_c43480 or pmo:Pmob_0855 or mtim:DIR46_18485 or lim:L103DPR2_00083 | -
Myo-Inositol-1(Or 4)-Monophosphatase | Inositol 3-phosphate + H2O → Phosphate + L-Inositol | cytosol | 3.1.3.25 | lri:NCTC12151_00862 | -
Dttp:Alpha-D-Glucose-1-Phosphate Thymidylyltransferase | Glucose-1-phosphate + TTP ⇌ PPi + dTDPglucose | cytosol | 2.7.7.24 | lri:NCTC12151_03588 | -
Dtdp-Glucose 4,6-Dehydratase | dTDPglucose → H2O + dTDP-4-oxo-6-deoxy-D-glucose | cytosol | 4.2.1.46 | lri:NCTC12151_03589 or hma:rrnAC2178 | -
dTDP-4-dehydro-6-deoxy-D-glucose 3,5-epimerase | dTDP-4-oxo-6-deoxy-D-glucose ⇌ dTDP-4-oxo-L-rhamnose | cytosol | 5.1.3.13 | spq:SPAB_00936 | -
Dtdp-4-Dehydrorhamnose Reductase | NADPH + H+ + dTDP-4-oxo-L-rhamnose ⇌ dTDP-rhamnose + NADP | cytosol | 1.1.1.133 | lew:DAI21_12820 | -